Transport, Outer Membrane in Beduini massiliensis GM1
Subsystem of EMBL GEMs Beduini massiliensis GM1, a genome-scale metabolic model of Beduini massiliensis GM1. It holds 4 reactions and 1 gene.
The model file names no subsystems; reactions are grouped by the subsystem or pathway that their identifiers have in BiGG, VMH, KEGG or MetaCyc, so a group may be only a fragment of its pathway.

1. 3OXOADPt LPAREN ex RPAREN (3OXOADPt_ex)
   3-Oxoadipate [extracellular space] <=> 3-Oxoadipate [periplasm]

2. Fe-enterobactin transport via ton system (extracellular) (FEENTERtonex)
   Fe-enterobactin [extracellular space] + H+ [periplasm] => H+ [cytosol] + Fe-enterobactin [periplasm]

3. 4-hydroxyphenylacetate transport via diffusion (extracellular to periplasm) (HPAtex)
   4-Hydroxyphenylacetate [extracellular space] <=> 4-Hydroxyphenylacetate [periplasm]
   Genes: WP_041138872.1

4. Salmochelin S4 Fe III transport via ton system extracellular (SALCHS4FEtonex)
   H+ [periplasm] + Salmochelin-S4-Fe-III [extracellular space] => H+ [cytosol] + Salmochelin-S4-Fe-III [periplasm]